One subsystem of KBase model GCF_001606005.1, a genome-scale metabolic model of Brevibacterium linens: 5 reactions and 1 gene.
The model file names no subsystems; reactions are grouped by the subsystem or pathway that their identifiers have in BiGG, VMH, KEGG or MetaCyc, so a group may be only a fragment of its pathway.

1. 1D-myo-Inositol 3-phosphate phosphohydrolase, EC 3.1.3.25
   H2O + Inositol 3-phosphate → Phosphate + L-Inositol  (cytosol)
   Genes: A2T55_RS02570
   KEGG R01187

2. dTTP:alpha-D-glucose-1-phosphate thymidylyltransferase, EC 2.7.7.24
   Glucose-1-phosphate + TTP → PPi + dTDPglucose  (cytosol)
   KEGG R02328

3. dTDPglucose 4,6-hydro-lyase, EC 4.2.1.46
   dTDPglucose → H2O + dTDP-4-oxo-6-deoxy-D-glucose  (cytosol)
   KEGG R06513

4. dTDP-4-dehydro-6-deoxy-D-glucose 3,5-epimerase, EC 5.1.3.13
   dTDP-4-oxo-6-deoxy-D-glucose → dTDP-4-oxo-L-rhamnose  (cytosol)
   KEGG R06514

5. dTDP-6-deoxy-L-mannose:NADP+ 4-oxidoreductase, EC 1.1.1.133
   NADPH + H+ + dTDP-4-oxo-L-rhamnose → NADP + dTDP-rhamnose  (cytosol)
   KEGG R02777

Subsystem: Streptomycin biosynthesis